Cholesterol metabolism in Lactobacillus reuteri CF48 3A
Subsystem of AGORA2 Lactobacillus reuteri CF48 3A, a genome-scale metabolic model of Lactobacillus reuteri CF48 3A, version 2.01. It holds 4 reactions and 2 genes.
Reactions are grouped by the subsystem they have in other AGORA2 strains.

1. Dimethylallyltranstransferase (DMATT), EC 2.5.1.1
   Dimethylallyl diphosphate + Isopentenyl diphosphate -> Geranyl diphosphate + Diphosphate  (cytoplasm)
   Genes: 525341.3.peg.1679

2. Geranyltranstransferase (GRTT), EC 2.5.1.10
   Geranyl diphosphate + Isopentenyl diphosphate -> Farnesyl diphosphate + Diphosphate  (cytoplasm)
   Genes: 525341.3.peg.1679

3. Farnesyltranstransferase (FRTT), EC 2.5.1.29
   Farnesyl diphosphate + Isopentenyl diphosphate -> 2-trans,6-trans,10-trans-geranylgeranyl diphosphate(3-) + Diphosphate  (cytoplasm)
   Genes: 525341.3.peg.1220

4. (R)-Mevalonate:NADP+ Oxidoreductase (Coa Acylating) (r0488), EC 1.1.1.34
   CoA + (R)-mevalonate + 2 NADP+ <-> 2 H+ + Hydroxymethylglutaryl-CoA + 2 NADPH  (cytoplasm)